A KEGG organism pathway
Organism: Pectobacterium carotovorum subsp. carotovorum PC1 (Prokaryotes > Bacteria > Enterobacteria > Pectobacterium)
The steps and any description are KEGG's general ones. This genome's genes are matched to them by orthology.

Reaction sequence 1
Step 1: L-Glutamate => L-Glutamyl 5-phosphate. ATP + L-Glutamate <=> ADP + L-Glutamyl 5-phosphate (R00239, EC 2.7.2.11). Catalysed by glutamate 5-kinase: PC1_3284.
Step 2: L-Glutamyl 5-phosphate => L-Glutamate 5-semialdehyde. L-Glutamate 5-semialdehyde + Orthophosphate + NADP+ <=> L-Glutamyl 5-phosphate + NADPH + H+ (R03313, EC 1.2.1.41). Catalysed by glutamate-5-semialdehyde dehydrogenase: PC1_3283.
Step 3: L-Glutamate 5-semialdehyde <=> (S)-1-Pyrroline-5-carboxylate. L-Glutamate 5-semialdehyde <=> (S)-1-Pyrroline-5-carboxylate + H2O (R03314). Non-enzymatic.
Step 4: (S)-1-Pyrroline-5-carboxylate <=> L-Proline. L-Proline + NADP+ <=> (S)-1-Pyrroline-5-carboxylate + NADPH + H+ (R01251, EC 1.5.1.2). Catalysed by pyrroline-5-carboxylate reductase: PC1_3451.

Reaction sequence 2
Step 1: L-Proline => (S)-1-Pyrroline-5-carboxylate. L-Proline + Quinone <=> (S)-1-Pyrroline-5-carboxylate + Hydroquinone (R01253, EC 1.5.5.2). Catalysed by RHH-type transcriptional regulator, proline utilization regulon repressor / proline dehydrogenase / delta 1-pyrroline-5-carboxylate dehydrogenase: PC1_4017.
Step 2: (S)-1-Pyrroline-5-carboxylate <=> L-Glutamate 5-semialdehyde. L-Glutamate 5-semialdehyde <=> (S)-1-Pyrroline-5-carboxylate + H2O (R03314). Non-enzymatic.
Step 3: L-Glutamate 5-semialdehyde => L-Glutamate. L-Glutamate 5-semialdehyde + NADP+ + H2O <=> L-Glutamate + NADPH + H+ (R13148, EC 1.2.1.88). Catalysed by RHH-type transcriptional regulator, proline utilization regulon repressor / proline dehydrogenase / delta 1-pyrroline-5-carboxylate dehydrogenase: PC1_4017.

Reaction sequence 3 (genes listed for only part of it)
Step 1: L-Arginine => Agmatine. L-Arginine <=> Agmatine + CO2 (R00566, EC 4.1.1.19). Catalysed by arginine decarboxylase: PC1_3706.
Step 2: Agmatine => Putrescine. Reaction R01157. No gene is listed for this step.
Step 3: New starting compound: S-Adenosyl-L-methionine => S-Adenosylmethioninamine. S-Adenosyl-L-methionine + H+ <=> S-Adenosylmethioninamine + CO2 (R00178, EC 4.1.1.50). Catalysed by S-adenosylmethionine decarboxylase: PC1_3130.
Step 4: S-Adenosylmethioninamine + Putrescine => Spermidine. S-Adenosylmethioninamine + Putrescine <=> 5'-Methylthioadenosine + Spermidine (R01920, EC 2.5.1.16). Catalysed by spermidine synthase: PC1_3129.

Further reactions
(S)-1-Pyrroline-5-carboxylate <=> L-Proline. L-Proline + NAD+ <=> (S)-1-Pyrroline-5-carboxylate + NADH + H+ (R01248, EC 1.5.1.2). Catalysed by pyrroline-5-carboxylate reductase: PC1_3451.
L-Ornithine => Putrescine. L-Ornithine <=> Putrescine + CO2 (R00670, EC 4.1.1.17). Catalysed by ornithine decarboxylase: PC1_0872.
Agmatine => N-Carbamoylputrescine. Agmatine + H2O <=> N-Carbamoylputrescine + Ammonia (R01416, EC 3.5.3.12). Catalysed by agmatine deiminase: PC1_0153.
N-Carbamoylputrescine => Putrescine. N-Carbamoylputrescine + H2O <=> Putrescine + CO2 + Ammonia (R01152, EC 3.5.1.53). Catalysed by N-carbamoylputrescine amidase: PC1_0152.
4-Aminobutyraldehyde => 4-Aminobutanoate. 4-Aminobutyraldehyde + NAD+ + H2O <=> 4-Aminobutanoate + NADH + H+ (R02549, EC 1.2.1.19). Catalysed by aminobutyraldehyde dehydrogenase: PC1_1415.
Putrescine => N-Acetylputrescine. Acetyl-CoA + Putrescine <=> CoA + N-Acetylputrescine (R01154, EC 2.3.1.57). Catalysed by diamine N-acetyltransferase: PC1_1125.
Putrescine => 4-Aminobutyraldehyde. Putrescine + 2-Oxoglutarate <=> 4-Aminobutyraldehyde + L-Glutamate (R01155, EC 2.6.1.82). Catalysed by putrescine aminotransferase: PC1_1416, PC1_0434.
L-Glutamate 5-semialdehyde => L-Glutamate. L-Glutamate 5-semialdehyde + NAD+ + H2O <=> L-Glutamate + NADH + H+ (R00245, EC 1.2.1.88). Catalysed by RHH-type transcriptional regulator, proline utilization regulon repressor / proline dehydrogenase / delta 1-pyrroline-5-carboxylate dehydrogenase: PC1_4017.
(S)-1-Pyrroline-5-carboxylate => L-Glutamate. (S)-1-Pyrroline-5-carboxylate + NAD+ + 2 H2O <=> L-Glutamate + NADH + H+ (R00707, EC 1.2.1.88). Catalysed by RHH-type transcriptional regulator, proline utilization regulon repressor / proline dehydrogenase / delta 1-pyrroline-5-carboxylate dehydrogenase: PC1_4017.
L-1-Pyrroline-3-hydroxy-5-carboxylate => Hydroxyproline. Hydroxyproline + NAD+ <=> L-1-Pyrroline-3-hydroxy-5-carboxylate + NADH + H+ (R03291, EC 1.5.1.2). Catalysed by pyrroline-5-carboxylate reductase: PC1_3451.
L-1-Pyrroline-3-hydroxy-5-carboxylate => Hydroxyproline. Hydroxyproline + NADP+ <=> L-1-Pyrroline-3-hydroxy-5-carboxylate + NADPH + H+ (R03293, EC 1.5.1.2). Catalysed by pyrroline-5-carboxylate reductase: PC1_3451.
L-4-Hydroxyglutamate semialdehyde => L-erythro-4-Hydroxyglutamate. L-erythro-4-Hydroxyglutamate + NADH + H+ <=> L-4-Hydroxyglutamate semialdehyde + NAD+ + H2O (R05051, EC 1.2.1.88). Catalysed by RHH-type transcriptional regulator, proline utilization regulon repressor / proline dehydrogenase / delta 1-pyrroline-5-carboxylate dehydrogenase: PC1_4017.
L-erythro-4-Hydroxyglutamate => (4R)-4-Hydroxy-2-oxoglutarate. L-erythro-4-Hydroxyglutamate + 2-Oxoglutarate <=> (4R)-4-Hydroxy-2-oxoglutarate + L-Glutamate (R05052, EC 2.6.1.1). Catalysed by aspartate aminotransferase: PC1_1783.
L-erythro-4-Hydroxyglutamate => (4R)-4-Hydroxy-2-oxoglutarate. D-Aspartate + (4R)-4-Hydroxy-2-oxoglutarate <=> Oxaloacetate + L-erythro-4-Hydroxyglutamate (R05053, EC 2.6.1.21). Catalysed by D-alanine transaminase: PC1_2868.
L-1-Pyrroline-3-hydroxy-5-carboxylate => L-erythro-4-Hydroxyglutamate. L-1-Pyrroline-3-hydroxy-5-carboxylate + NAD+ + 2 H2O <=> L-erythro-4-Hydroxyglutamate + NADH + H+ (R04444, EC 1.2.1.88). Catalysed by RHH-type transcriptional regulator, proline utilization regulon repressor / proline dehydrogenase / delta 1-pyrroline-5-carboxylate dehydrogenase: PC1_4017.
L-1-Pyrroline-3-hydroxy-5-carboxylate => L-erythro-4-Hydroxyglutamate. L-1-Pyrroline-3-hydroxy-5-carboxylate + NADP+ + 2 H2O <=> L-erythro-4-Hydroxyglutamate + NADPH + H+ (R04445, EC 1.2.1.88). Catalysed by RHH-type transcriptional regulator, proline utilization regulon repressor / proline dehydrogenase / delta 1-pyrroline-5-carboxylate dehydrogenase: PC1_4017.

This pathway is Arginine and proline metabolism - Pectobacterium carotovorum subsp. carotovorum PC1.
KEGG pathway pct00330
Class: Metabolism > Amino acid metabolism

Modules complete in this genome
Proline biosynthesis, glutamate => proline (M00015)
Proline degradation, proline => glutamate (M00970)
